One subsystem of Path2Models BMID000000140530, a genome-scale metabolic model of Bacillus licheniformis (strain DSM 13 / ATCC 14580): 7 reactions and 11 genes.
The model assigns no subsystems; reactions are grouped by the KEGG pathway of their KEGG reaction, so a group may be only a fragment of its pathway. Arrows are two-way because the pipeline did not curate directions.

- H2O + L-glutamine zwitterion <=> NH4(+) + L-glutamate in the intracellular. L-Glutamine amidohydrolase (EC 1.4.1.13, 1.4.7.1, 3.5.1.2, 3.5.1.38, 4.3.3.6, 6.3.5.4, 6.3.5.5), encoded by BL01786 or BL02973 or BL03233.
- H2O + NAD(+) + L-glutamate <=> H(+) + NADH(2-) + NH4(+) + 2-oxoglutarate in the intracellular. L-glutamate:NAD+ oxidoreductase (deaminating) (EC 1.4.1.2, 1.4.1.3, 1.4.1.4), encoded by BL02226 or BL00756 or BL01971 or BL01973 or BL02746.
- H2O + NADP(+) + L-glutamate <=> H(+) + NH4(+) + 2-oxoglutarate + NADPH in the intracellular. L-Glutamate:NADP+ oxidoreductase (deaminating) (EC 1.4.1.13, 1.4.1.2, 1.4.1.3, 1.4.1.4), encoded by BL00756 or BL01971 or BL01973 or BL02226 or BL02746.
- NH4(+) + D-glutamate <=> D-glutamine + H2O in the intracellular. D-Glutamine amidohydrolase (EC 3.5.1.2, 3.5.1.35, 3.5.1.38), encoded by BL01786 or BL02973.
- L-glutamate <=> D-glutamate in the intracellular. glutamate racemase (EC 5.1.1.3), encoded by BL00315.
- H(+) + ADP + phosphate + UDP-N-acetylmuramoyl-L-alanyl-D-glutamate(4-) <=> UDP-N-acetylmuramoyl-L-alaninate(3-) + ATP + D-glutamate in the intracellular. UDP-N-acetylmuramoyl-L-alanine:D-glutamate ligase(ADP-forming) (EC 6.3.2.9), encoded by BL02241.
- H(+) + UDP-N-acetylmuramoyl-L-alaninate(3-) + ADP + phosphate <=> ATP + L-alanine zwitterion + UDP-N-acetyl-alpha-D-muramate in the intracellular. UDP-N-acetylmuramate:L-alanine ligase (ADP-forming) (EC 6.3.2.8), encoded by BL00050.

Subsystem: D-Glutamine and D-glutamate metabolism